Cardiolipin Biosynthesis CL(a-13:0/i-14:0/i-16:0/a-13:0)[rac] (SMP0559880)

Organism: Bos taurus
Category: Metabolite Pathway / Metabolic
Propagated by homology from SMP0389423

Summary
Cardiolipin (CL) is an important component of the inner mitochondrial membrane where it constitutes about 20% of the total lipid composition. It is essential for the optimal function of numerous enzymes that are involved in mitochondrial energy metabolism (Wikipedia). Cardiolipin biosynthesis occurs mainly in the mitochondria, but there also exists an alternative synthesis route for CDP-diacylglycerol that takes place in the endoplasmic reticulum. This second route may supplement this pathway. All membrane-localized enzymes are coloured dark green in the image. First, dihydroxyacetone phosphate (or glycerone phosphate) from glycolysis is used by the cytosolic enzyme glycerol-3-phosphate dehydrogenase [NAD(+)] to synthesize sn-glycerol 3-phosphate. Second, the mitochondrial outer membrane enzyme glycerol-3-phosphate acyltransferase esterifies an acyl-group to the sn-1 position of sn-glycerol 3-phosphate to form 1-acyl-sn-glycerol 3-phosphate (lysophosphatidic acid or LPA). Third, the enzyme 1-acyl-sn-glycerol-3-phosphate acyltransferase converts LPA into phosphatidic acid (PA or 1,2-diacyl-sn-glycerol 3-phosphate) by esterifying an acyl-group to the sn-2 position of the glycerol backbone. PA is then transferred to the inner mitochondrial membrane to continue cardiolipin synthesis. Fourth, magnesium-dependent phosphatidate cytidylyltransferase catalyzes the conversion of PA into CDP-diacylglycerol. Fifth, CDP-diacylglycerol--glycerol-3-phosphate 3-phosphatidyltransferase synthesizes phosphatidylglycerophosphate (PGP). Sixth, phosphatidylglycerophosphatase and protein-tyrosine phosphatase dephosphorylates PGP to form phosphatidylglycerol (PG). Last, cardiolipin synthase catalyzes the synthesis of cardiolipin by transferring a phosphatidyl group from a second CDP-diacylglycerol to PG. It requires a divalent metal cation cofactor.

Reactions among these elements
1. Dihydroxyacetone phosphate + NADH => Glycerol 3-phosphate + NAD; catalysed by Glycerol-3-phosphate dehydrogenase [NAD(+)], cytoplasmic (GPD1)
2. Anteisotridecanoyl-CoA + Glycerol 3-phosphate => Coenzyme A + LysoPA(a-13:0/0:0); catalysed by Glycerol-3-phosphate acyltransferase
3. LysoPA(a-13:0/0:0) + Isotetradecanoyl-CoA => PA(a-13:0/i-14:0) + Coenzyme A; catalysed by 1-Acyl-sn-glycerol-3-phosphate acyltransferase epsilon
4. Cytidine triphosphate + PA(a-13:0/i-14:0) => Pyrophosphate + CDP-DG(a-13:0/i-14:0); catalysed by Phosphatidate cytidylyltransferase 2
5. CDP-DG(a-13:0/i-14:0) + Glycerol 3-phosphate => PGP(a-13:0/i-14:0) + Cytidine monophosphate; catalysed by CDP-diacylglycerol--glycerol-3-phosphate 3-phosphatidyltransferase, mitochondrial

Proteins
Glycerol-3-phosphate dehydrogenase [NAD(+)], cytoplasmic (GPD1, Q5EA88); Glycerol-3-phosphate dehydrogenase [NAD(+)], cytoplasmic (GPD1, Q2HJE6); Phosphatidate cytidylyltransferase 2 (CDS2, A0JNC1); CDP-diacylglycerol--glycerol-3-phosphate 3-phosphatidyltransferase, mitochondrial (PGS1, Q2KJ28); Glycerol-3-phosphate acyltransferase; 1-Acyl-sn-glycerol-3-phosphate acyltransferase epsilon; Phosphatidylglycerophosphatase and protein-tyrosine phosphatase 1; Cardiolipin synthase

Genes in the diagram
GPAM, AGPAT4, PTPMT1, CRLS1

Metabolites
Anteisotridecanoyl-CoA; CDP-DG(a-13:0/i-14:0); CDP-DG(i-16:0/a-13:0); Coenzyme A; Cytidine monophosphate; Cytidine triphosphate; Dihydroxyacetone phosphate; Glycerol 3-phosphate; Hydrogen Ion; Isotetradecanoyl-CoA; LysoPA(a-13:0/0:0); NAD; NADH; PA(a-13:0/i-14:0); PG(16:0/16:0); PGP(a-13:0/i-14:0); Phosphate; Pyrophosphate; Water

References
PMID 16305752, PMID 16276094, PMID 19393038